Path2Models BMID000000140620: Fatty acid biosynthesis
Organism: Komagataella pastoris (strain GS115 / ATCC 20864)
45 reactions and 15 genes.
The model assigns no subsystems; reactions are grouped by the KEGG pathway of their KEGG reaction, so a group may be only a fragment of its pathway. Arrows are two-way because the pipeline did not curate directions.

- H(+) + NADH(2-) + trans-Hexadec-2-enoyl-[acp] <=> NAD(+) + palmitoyl-[acyl-carrier protein] in the intracellular. Hexadecanoyl-[acyl-carrier protein]:malonyl-CoA C-acyltransferase(decarboxylating, oxoacyl- and enoyl-reducing) (EC 1.3.1.9, 2.3.1.86), encoded by PAS_chr1_1_0008.
- CO(2) + 3-Oxostearoyl-[acp] + holo-[acyl-carrier protein] <=> carboxyacetyl-[acyl-carrier protein] + palmitoyl-[acyl-carrier protein] in the intracellular. R07762 (EC 2.3.1.179, 2.3.1.199, 2.3.1.41), encoded by PAS_chr4_0511 or PAS_chr3_0236 or PAS_chr3_0602.
- H2O + palmitoyl-[acyl-carrier protein] <=> H(+) + palmitate + holo-[acyl-carrier protein] in the intracellular. Oleoyl-[acyl-carrier protein] hydrolase (EC 2.3.1.85, 3.1.2.14), encoded by PAS_chr1_1_0008.
- CO(2) + 3-oxopalmitoyl-[acyl-carrier protein] + holo-[acyl-carrier protein] <=> carboxyacetyl-[acyl-carrier protein] + myristoyl-[acyl-carrier protein] in the intracellular. Tetradecanoyl-[acyl-carrier protein]:malonyl-[acyl-carrier-protein] C-acyltransferase (decarboxylating) (EC 2.3.1.179, 2.3.1.180, 2.3.1.41, 2.3.1.85, 2.3.1.86), encoded by PAS_chr4_0511 or PAS_chr1_4_0295.
- CO(2) + 3-Oxotetradecanoyl-[acp] + holo-[acyl-carrier protein] <=> carboxyacetyl-[acyl-carrier protein] + a dodecanoyl-[acp] in the intracellular. dodecanoyl-[acyl-carrier-protein]:malonyl-[acyl-carrier-protein] C-acyltransferase (decarboxylating) (EC 2.3.1.179, 2.3.1.180, 2.3.1.41, 2.3.1.85, 2.3.1.86), encoded by PAS_chr4_0511 or PAS_chr1_4_0295.
- H(+) + NADH(2-) + trans-Dodec-2-enoyl-[acp] <=> a dodecanoyl-[acp] + NAD(+) in the intracellular. Dodecanoyl-[acyl-carrier protein]:malonyl-CoA C-acyltransferase(decarboxylating, oxoacyl- and enoyl-reducing) (EC 1.3.1.9, 2.3.1.86), encoded by PAS_chr1_1_0008.
- H(+) + trans-Dodec-2-enoyl-[acp] + NADPH <=> NADP(+) + a dodecanoyl-[acp] in the intracellular. Dodecanoyl-[acyl-carrier protein]: malonyl-CoA C-acyltransferase(decarboxylating, oxoacyl- and enoyl-reducing and thioester-hydrolysing) (EC 1.3.1.10, 2.3.1.85), encoded by PAS_chr1_1_0008.
- H(+) + 3-oxopalmitoyl-[acyl-carrier protein] + NADPH <=> (3R)-3-Hydroxypalmitoyl-[acyl-carrier protein] + NADP(+) in the intracellular. (3R)-3-Hydroxypalmitoyl-[acyl-carrier-protein]:NADP+ oxidoreductase (EC 1.1.1.100, 2.3.1.85, 2.3.1.86), encoded by PAS_chr1_4_0295.
- H2O + trans-Hexadec-2-enoyl-[acp] <=> (3R)-3-Hydroxypalmitoyl-[acyl-carrier protein] in the intracellular. (3R)-3-Hydroxypalmitoyl-[acyl-carrier-protein] hydro-lyase (EC 2.3.1.85, 2.3.1.86, 4.2.1.59, 4.2.1.61), encoded by PAS_chr1_1_0008.
- H(+) + 3-Oxotetradecanoyl-[acp] + NADPH <=> (3R)-3-Hydroxytetradecanoyl-[acyl-carrier protein] + NADP(+) in the intracellular. (3R)-3-Hydroxytetradecanoyl-[acyl-carrier-protein]:NADP+ oxidoreductase (EC 1.1.1.100, 2.3.1.85, 2.3.1.86), encoded by PAS_chr1_4_0295.
- H2O + trans-Tetradec-2-enoyl-[acp] <=> (3R)-3-Hydroxytetradecanoyl-[acyl-carrier protein] in the intracellular. (3R)-3-Hydroxypalmitoyl-[acyl-carrier-protein] hydro-lyase (EC 2.3.1.85, 2.3.1.86, 4.2.1.59, 4.2.1.61), encoded by PAS_chr1_1_0008.
- H(+) + 3-Oxododecanoyl-[acp] + NADPH <=> (R)-3-Hydroxydodecanoyl-[acp] + NADP(+) in the intracellular. (3R)-3-Hydroxydodecanoyl-[acyl-carrier-protein]:NADP+ oxidoreductase (EC 1.1.1.100, 2.3.1.85, 2.3.1.86), encoded by PAS_chr1_4_0295.
- H2O + trans-Dodec-2-enoyl-[acp] <=> (R)-3-Hydroxydodecanoyl-[acp] in the intracellular. (3R)-3-Hydroxybutanoyl-[acyl-carrier-protein] hydro-lyase (EC 2.3.1.85, 2.3.1.86, 4.2.1.58, 4.2.1.59, 4.2.1.60, 4.2.1.61), encoded by PAS_chr1_1_0008.
- H(+) + 3-Oxodecanoyl-[acp] + NADPH <=> (3R)-3-Hydroxydecanoyl-[acyl-carrier protein] + NADP(+) in the intracellular. (3R)-3-Hydroxydecanoyl-[acyl-carrier-protein]:NADP+ oxidoreductase (EC 1.1.1.100, 2.3.1.85, 2.3.1.86), encoded by PAS_chr1_4_0295.
- H2O + trans-Dec-2-enoyl-[acp] <=> (3R)-3-Hydroxydecanoyl-[acyl-carrier protein] in the intracellular. (3R)-3-Hydroxybutanoyl-[acyl-carrier-protein] hydro-lyase (EC 2.3.1.85, 2.3.1.86, 4.2.1.58, 4.2.1.59, 4.2.1.60, 4.2.1.61), encoded by PAS_chr1_1_0008.
- H(+) + 3-Oxooctanoyl-[acp] + NADPH <=> (3R)-3-Hydroxyoctanoyl-[acyl-carrier protein] + NADP(+) in the intracellular. (3R)-3-Hydroxyoctanoyl-[acyl-carrier-protein]:NADP+ oxidoreductase (EC 1.1.1.100, 2.3.1.85, 2.3.1.86), encoded by PAS_chr1_4_0295.
- H2O + trans-Oct-2-enoyl-[acp] <=> (3R)-3-Hydroxyoctanoyl-[acyl-carrier protein] in the intracellular. (3R)-3-Hydroxybutanoyl-[acyl-carrier-protein] hydro-lyase (EC 2.3.1.85, 2.3.1.86, 4.2.1.58, 4.2.1.59, 4.2.1.61), encoded by PAS_chr1_1_0008.
- H(+) + 3-Oxohexanoyl-[acp] + NADPH <=> (R)-3-Hydroxyhexanoyl-[acp] + NADP(+) in the intracellular. (3R)-3-Hydroxyhexanoyl-[acyl-carrier-protein]:NADP+ oxidoreductase (EC 1.1.1.100, 2.3.1.85, 2.3.1.86), encoded by PAS_chr1_4_0295.
- H2O + trans-Hex-2-enoyl-[acp] <=> (R)-3-Hydroxyhexanoyl-[acp] in the intracellular. (3R)-3-Hydroxybutanoyl-[acyl-carrier-protein] hydro-lyase (EC 2.3.1.85, 2.3.1.86, 4.2.1.58, 4.2.1.59), encoded by PAS_chr1_1_0008.
- H(+) + acetoacetyl-[acyl-carrier protein] + NADPH <=> NADP(+) + (3R)-3-Hydroxybutanoyl-[acyl-carrier protein] in the intracellular. (3R)-3-Hydroxybutanoyl-[acyl-carrier protein]:NADP+ oxidoreductase (EC 1.1.1.100, 2.3.1.85, 2.3.1.86), encoded by PAS_chr1_4_0295.
- H2O + But-2-enoyl-[acyl-carrier protein] <=> (3R)-3-Hydroxybutanoyl-[acyl-carrier protein] in the intracellular. (3R)-3-Hydroxybutanoyl-[acyl-carrier-protein] hydro-lyase (EC 4.2.1.58, 4.2.1.59), encoded by PAS_chr1_1_0008.
- H(+) + 3-Oxostearoyl-[acp] + NADPH <=> 3-Hydroxyoctadecanoyl-[acp] + NADP(+) in the intracellular. R07763 (EC 1.1.1.100), encoded by PAS_chr4_0368.
- H2O + (2E)-Octadecenoyl-[acp] <=> 3-Hydroxyoctadecanoyl-[acp] in the intracellular. R07764 (EC 4.2.1.134), encoded by PAS_chr3_0222.
- H(+) + trans-Hexadec-2-enoyl-[acp] + NADPH <=> NADP(+) + palmitoyl-[acyl-carrier protein] in the intracellular. Hexadecanoyl-[acyl-carrier protein:malonyl-CoA C-acyltransferase(decarboxylating, oxoacyl- and enoyl-reducing and thioester-hydrolysing) (EC 1.3.1.10, 2.3.1.85), encoded by PAS_chr1_1_0008.
- H(+) + trans-Tetradec-2-enoyl-[acp] + NADPH <=> NADP(+) + myristoyl-[acyl-carrier protein] in the intracellular. Tetradecanoyl-[acyl-carrier protein]:malonyl-CoA C-acyltransferase(decarboxylating, oxoacyl- and enoyl-reducing and thioester-hydrolysing) (EC 1.3.1.10, 2.3.1.85), encoded by PAS_chr1_1_0008.
- H(+) + NADH(2-) + trans-Tetradec-2-enoyl-[acp] <=> myristoyl-[acyl-carrier protein] + NAD(+) in the intracellular. Tetradecanoyl-[acyl-carrier protein]:malonyl-CoA C-acyltransferase(decarboxylating, oxoacyl- and enoyl-reducing) (EC 1.3.1.9, 2.3.1.86), encoded by PAS_chr1_1_0008.
- H(+) + NADH(2-) + trans-Dec-2-enoyl-[acp] <=> decanoyl-[acyl-carrier protein] + NAD(+) in the intracellular. Decanoyl-[acyl-carrier protein]:malonyl-CoA C-acyltransferase(decarboxylating, oxoacyl- and enoyl-reducing) (EC 1.3.1.9, 2.3.1.86), encoded by PAS_chr1_1_0008.
- CO(2) + 3-Oxododecanoyl-[acp] + holo-[acyl-carrier protein] <=> decanoyl-[acyl-carrier protein] + carboxyacetyl-[acyl-carrier protein] in the intracellular. Decanoyl-[acyl-carrier protein]:malonyl-[acyl-carrier-protein] C-acyltransferase (decarboxylating) (EC 2.3.1.179, 2.3.1.180, 2.3.1.41, 2.3.1.85, 2.3.1.86), encoded by PAS_chr4_0511 or PAS_chr1_4_0295.
- H(+) + trans-Dec-2-enoyl-[acp] + NADPH <=> decanoyl-[acyl-carrier protein] + NADP(+) in the intracellular. Decanoyl-[acyl-carrier protein]:malonyl-CoA C-acyltransferase(decarboxylating, oxoacyl- and enoyl-reducing and thioester-hydrolysing) (EC 1.3.1.10, 2.3.1.85), encoded by PAS_chr1_1_0008.
- H(+) + trans-Oct-2-enoyl-[acp] + NADPH <=> NADP(+) + octanoyl-[acyl-carrier protein] in the intracellular. Octanoyl-[acyl-carrier protein]:malonyl-CoA C-acyltransferase(decarboxylating, oxoacyl- and enoyl-reducing and thioester-hydrolysing) (EC 1.3.1.10, 2.3.1.85), encoded by PAS_chr1_1_0008.
- H(+) + trans-Hex-2-enoyl-[acp] + NADPH <=> Hexanoyl-[acp] + NADP(+) in the intracellular. Hexanoyl-[acyl-carrier protein]:oxoacyl- and enoyl-reducing and thioester-hydrolysing) (EC 1.3.1.10, 2.3.1.85), encoded by PAS_chr1_1_0008.
- CO(2) + 3-Oxooctanoyl-[acp] + holo-[acyl-carrier protein] <=> carboxyacetyl-[acyl-carrier protein] + Hexanoyl-[acp] in the intracellular. hexanoyl-[acyl-carrier protein]:malonyl-[acyl-carrier-protein] C-acyltransferase (decarboxylating) (EC 2.3.1.179, 2.3.1.180, 2.3.1.41, 2.3.1.85, 2.3.1.86), encoded by PAS_chr4_0511 or PAS_chr1_4_0295.
- H(+) + NADH(2-) + trans-Hex-2-enoyl-[acp] <=> Hexanoyl-[acp] + NAD(+) in the intracellular. Hexanoyl-[acyl-carrier protein]:malonyl-CoA C-acyltransferase(decarboxylating, oxoacyl- and enoyl-reducing) (EC 1.3.1.9, 2.3.1.86), encoded by PAS_chr1_1_0008.
- H(+) + NADH(2-) + trans-Oct-2-enoyl-[acp] <=> NAD(+) + octanoyl-[acyl-carrier protein] in the intracellular. Octanoyl-[acyl-carrier protein]:malonyl-CoA C-acyltransferase(decarboxylating, oxoacyl- and enoyl-reducing) (EC 1.3.1.9, 2.3.1.86), encoded by PAS_chr1_1_0008.
- H(+) + NADH(2-) + But-2-enoyl-[acyl-carrier protein] <=> Butyryl-[acp] + NAD(+) in the intracellular. Butyryl-[acyl-carrier protein]:malonyl-CoA C-acyltransferase(decarboxylating, oxoacyl- and enoyl-reducing) (EC 1.3.1.9, 2.3.1.86), encoded by PAS_chr1_1_0008.
- CO(2) + 3-Oxohexanoyl-[acp] + holo-[acyl-carrier protein] <=> carboxyacetyl-[acyl-carrier protein] + Butyryl-[acp] in the intracellular. butyryl-[acyl-carrier protein]:malonyl-[acyl-carrier-protein] C-acyltransferase (decarboxylating) (EC 2.3.1.179, 2.3.1.180, 2.3.1.41, 2.3.1.85, 2.3.1.86), encoded by PAS_chr4_0511 or PAS_chr1_4_0295.
- H(+) + But-2-enoyl-[acyl-carrier protein] + NADPH <=> Butyryl-[acp] + NADP(+) in the intracellular. Butyryl-[acyl-carrier protein]:malonyl-CoA C-acyltransferase(decarboxylating, oxoacyl- and enoyl-reducing and thioester-hydrolysing) (EC 1.3.1.10), encoded by PAS_chr1_1_0008.
- CO(2) + 3-Oxodecanoyl-[acp] + holo-[acyl-carrier protein] <=> carboxyacetyl-[acyl-carrier protein] + octanoyl-[acyl-carrier protein] in the intracellular. Octanoyl-[acyl-carrier protein]:malonyl-[acyl-carrier-protein] C-acyltransferase (decarboxylating) (EC 2.3.1.179, 2.3.1.180, 2.3.1.41, 2.3.1.85, 2.3.1.86), encoded by PAS_chr4_0511 or PAS_chr1_4_0295.
- acetyl-[acyl-carrier protein] + carboxyacetyl-[acyl-carrier protein] <=> acetoacetyl-[acyl-carrier protein] + CO(2) + holo-[acyl-carrier protein] in the intracellular. Acyl-[acyl-carrier-protein]:malonyl-[acyl-carrier-protein] C-acyltransferase (decarboxylating) (EC 2.3.1.179, 2.3.1.180, 2.3.1.41, 2.3.1.85, 2.3.1.86), encoded by PAS_chr1_4_0295 or PAS_chr4_0511.
- CoA + carboxyacetyl-[acyl-carrier protein] <=> malonyl-CoA(5-) + holo-[acyl-carrier protein] in the intracellular. Malonyl-CoA:[acyl-carrier-protein] S-malonyltransferase (EC 2.3.1.0, 2.3.1.39, 2.3.1.85, 2.3.1.86), encoded by PAS_chr2_1_0224 or PAS_chr1_1_0008.
- CoA + acetyl-[acyl-carrier protein] <=> acetyl-CoA(4-) + holo-[acyl-carrier protein] in the intracellular. acetyl-CoA:[acyl-carrier-protein] S-acetyltransferase (EC 2.3.1.179, 2.3.1.180, 2.3.1.38, 2.3.1.41, 2.3.1.85, 2.3.1.86), encoded by PAS_chr1_1_0008.
- H(+) + malonyl-CoA(5-) + ADP + phosphate <=> acetyl-CoA(4-) + ATP + bicarbonate in the intracellular. Acetyl-CoA:carbon-dioxide ligase (ADP-forming) (EC 6.4.1.2), encoded by PAS_chr1_4_0249.
- H(+) + NADH(2-) + (2E)-Octadecenoyl-[acp] <=> Octadecanoyl-[acyl-carrier protein] + NAD(+) in the intracellular. R07765 (EC 1.3.1.93), encoded by PAS_chr4_0780.
- Oleoyl-[acyl-carrier protein] + 2 H2O + an oxidized electron acceptor <=> Octadecanoyl-[acyl-carrier protein] + AH2 + dioxygen in the intracellular. Acyl-[acyl-carrier-protein],hydrogen-donor:oxygen oxidoreductase (EC 1.14.19.2), encoded by PAS_chr2_1_0072 or PAS_chr4_0259.
- diphosphate(3-) + AMP + palmitoyl-CoA <=> palmitate + CoA + ATP in the intracellular. Palmitate:CoA ligase (AMP-forming) (EC 6.2.1.12, 6.2.1.3), encoded by PAS_chr2_1_0785 or PAS_chr4_0352 or PAS_chr2_2_0107.

Genes: PAS_chr4_0511, PAS_chr3_0236, PAS_chr3_0602, PAS_chr1_4_0295, PAS_chr1_1_0008, PAS_chr2_1_0224, PAS_chr2_1_0785, PAS_chr4_0352, PAS_chr2_2_0107, PAS_chr1_4_0249, PAS_chr4_0368, PAS_chr3_0222, PAS_chr4_0780, PAS_chr2_1_0072, PAS_chr4_0259